One subsystem of Path2Models BMID000000141682, a genome-scale metabolic model of Leptospira biflexa serovar Patoc (strain Patoc 1 / Ames): 1 reaction and 1 gene.
The model assigns no subsystems; reactions are grouped by the KEGG pathway of their KEGG reaction, so a group may be only a fragment of its pathway. Arrows are two-way because the pipeline did not curate directions.

1. toluene,NADH:oxygen oxidoreductase (1,2-hydroxylating), EC 1.14.12.11
   H(+) + NADH(2-) + dioxygen + toluene <-> toluene-cis-1,2-dihydrodiol + NAD(+)  (intracellular)
   Genes: LBF_1863

Subsystem: Toluene degradation